# De Novo Triacylglycerol Biosynthesis TG(18:1(11Z)/22:6(4Z,7Z,10Z,13Z,16Z,19Z)/22:2(13Z,16Z)) (SMP0022128, PW023003)

Organism: Homo sapiens
Category: Metabolic

## Summary
A triglyceride (TG, triacylglycerol, TAG, or triacylglyceride) is an ester derived from glycerol and three fatty acids. Triglycerides are the main constituents of body fat in humans and other animals, as well as vegetable fat. They are also present in the blood to enable the bidirectional transference of adipose fat and blood glucose from the liver, and are a major component of human skin oils. (Wikipedia) De novo biosynthesis of triglycerides is also known as the phosphatidic acid pathway, and it is mainly associated with the liver and adipose tissue. All membrane-localized enzymes are coloured dark green in the image. First, dihydroxyacetone phosphate (or glycerone phosphate) from glycolysis is used by the cytosolic enzyme glycerol-3-phosphate dehydrogenase [NAD(+)] to synthesize sn-glycerol 3-phosphate. Second, the mitochondrial outer membrane enzyme glycerol-3-phosphate acyltransferase esterifies an acyl-group to the sn-1 position of sn-glycerol 3-phosphate to form 1-acyl-sn-glycerol 3-phosphate (lysophosphatidic acid or LPA). The next three steps are localized to the endoplasmic reticulum membrane. The enzyme 1-acyl-sn-glycerol-3-phosphate acyltransferase converts LPA into phosphatidic acid (1,2-diacyl-sn-glycerol 3-phosphate) by esterifying an acyl-group to the sn-2 position of the glycerol backbone. Next, magnesium-dependent phosphatidate phosphatase catalyzes the conversion of phosphatidic acid into diacylglycerol. Last, the enzyme diacylglycerol O-acyltransferase synthesizes triacylglycerol from diacylglycerol and a fatty acyl-CoA.

## Proteins
Glycerol-3-phosphate acyltransferase 1, mitochondrial (GPAM, Q9HCL2); Glycerol-3-phosphate dehydrogenase [NAD(+)], cytoplasmic (GPD1, P21695); 1-acyl-sn-glycerol-3-phosphate acyltransferase alpha (AGPAT1, Q99943); Diacylglycerol O-acyltransferase 1 (DGAT1, O75907); Phosphatidate phosphatase LPIN1 (LPIN1, Q14693)

## Metabolites
Coenzyme A; DG(18:1(11Z)/22:6(4Z,7Z,10Z,13Z,16Z,19Z)/0:0); Dihydroxyacetone phosphate; Docosadienoyl-CoA; Docosahexaenoyl-CoA; Glycerol 3-phosphate; Hydrogen Ion; LPA(18:1(11Z)/0:0); NAD; NADH; PA(18:1(11Z)/22:6(4Z,7Z,10Z,13Z,16Z,19Z)); Phosphate; TG(18:1(11Z)/22:6(4Z,7Z,10Z,13Z,16Z,19Z)/22:2(13Z,16Z)); Water; cis-Vaccenoyl-CoA

## Reactions and transport
1. NADH + Dihydroxyacetone phosphate + Hydrogen Ion => NAD + Glycerol 3-phosphate; catalyst: Glycerol-3-phosphate dehydrogenase [NAD(+)], cytoplasmic (GPD1)
2. Glycerol 3-phosphate + cis-Vaccenoyl-CoA => Coenzyme A + LPA(18:1(11Z)/0:0); catalyst: Glycerol-3-phosphate acyltransferase 1, mitochondrial (GPAM)
3. Docosahexaenoyl-CoA + LPA(18:1(11Z)/0:0) => Coenzyme A + PA(18:1(11Z)/22:6(4Z,7Z,10Z,13Z,16Z,19Z)); catalyst: 1-acyl-sn-glycerol-3-phosphate acyltransferase alpha (AGPAT1)
4. Water + PA(18:1(11Z)/22:6(4Z,7Z,10Z,13Z,16Z,19Z)) => DG(18:1(11Z)/22:6(4Z,7Z,10Z,13Z,16Z,19Z)/0:0) + Phosphate; catalyst: Phosphatidate phosphatase LPIN1 (LPIN1)
5. Docosadienoyl-CoA + DG(18:1(11Z)/22:6(4Z,7Z,10Z,13Z,16Z,19Z)/0:0) => Coenzyme A + TG(18:1(11Z)/22:6(4Z,7Z,10Z,13Z,16Z,19Z)/22:2(13Z,16Z)); catalyst: Diacylglycerol O-acyltransferase 1 (DGAT1)

## Linked pathways
Glycolysis via Dihydroxyacetone phosphate

## References
PMID 18238778, PMID 21873652, PMID 16214399, PMID 8944226, PMID 24549054, PMID 7772607, PMID 14702039, PMID 17974005